One subsystem of AGORA2 Streptococcus agalactiae GB00911, a genome-scale metabolic model of Streptococcus agalactiae GB00911, version 2.01: 18 reactions and 30 genes.

1. Hexosaminidase, EC 3.2.1.52
   N,N-diacetylchitobiose + H2O <-> 2 N-acetyl-D-glucosamine  (cytosol)
   Genes: SAG0356_RS111835 or SAG0356_RS117980

2. N-Acetylglucosamine Kinase, EC 2.7.1.59
   N-acetyl-D-glucosamine + ATP -> N-acetyl-D-glucosamine 6-phosphate(2-) + ADP + H+  (cytosol)

3. Phosphoacetylglucosamine Mutase, EC 5.4.2.3
   N-acetyl-D-glucosamine 6-phosphate(2-) <-> N-Acetyl-D-glucosamine 1-phosphate  (cytosol)
   Genes: QOR44_RS05900 or SAG0356_RS115945 or SAG0356_RS113250 or WP_000574920.1 or SAG0356_RS116610 or WP_000574921.1

4. UDP-N-Acetylglucosamine Diphosphorylase, EC 2.7.7.23
   N-Acetyl-D-glucosamine 1-phosphate + H+ + UTP -> Diphosphate + UDP-N-acetyl-alpha-D-glucosamine(2-)  (cytosol)
   Genes: 1154947.3.583_5_4.peg

5. UDP-N-acetylglucosamine 2-epimerase, EC 5.1.3.14
   UDP-N-acetyl-alpha-D-glucosamine(2-) <-> UDP-N-acetyl-D-mannosamine  (cytosol)
   Genes: SAG0356_RS115840 or WP_000717629.1

6. beta-1,4-N-acetylmannosaminyltransferase, EC 2.4.1.187
   UDP-N-acetyl-D-mannosamine + Undecaprenyl diphospho N-acetyl-glucosamine <-> N-Acetyl-beta-D-mannosaminyl-1,4-N-acetyl-D- glucosaminyldiphosphoundecaprenol + H+ + UDP  (cytosol)

7. UDP-N-acetyl-D-glucosamine 2-epimerase (Hydrolysis), EC 3.2.1.183, 5.1.3.14, 5.1.3.7
   H2O + UDP-N-acetyl-alpha-D-glucosamine(2-) <-> N-acetyl-D-mannosamine + H+ + UDP  (cytosol)
   Genes: SAG0356_RS115840 or WP_000717629.1

8. N-acetylneuraminate synthase, EC 2.5.1.56, 4.1.3.19
   N-acetyl-D-mannosamine + H2O + Phosphoenolpyruvate -> N-acetylneuraminate + phosphate  (cytosol)
   Genes: SAG0356_RS115845 or WP_000262515.1

9. N-Acetylneuraminate lyase, EC 4.1.3.3
   N-acetylneuraminate -> N-acetyl-D-mannosamine + Pyruvate  (cytosol)
   Genes: (WP_000654093.1 or SAG0356_RS114100) or (WP_000654093.1 or SAG0356_RS114100)

10. N-Acetyl-D-Mannosamine Kinase, EC 2.7.1.60
   N-acetyl-D-mannosamine + ATP -> N-acetyl-D-mannosamine 6-phosphate(2-) + ADP + H+  (cytosol)
   Genes: SAG0356_RS114105

11. N-acetylmannosamine 6-phosphate epimerase, EC 5.1.3.9
   N-acetyl-D-mannosamine 6-phosphate(2-) <-> N-acetyl-D-glucosamine 6-phosphate(2-)  (cytosol)
   Genes: WP_001120326.1 or SAG0356_RS114070

12. N-Acetylglucosamine-6-Phosphate Deacetylase, EC 3.5.1.25
   N-acetyl-D-glucosamine 6-phosphate(2-) + H2O -> Acetate + D-Glucosamine 6-phosphate  (cytosol)
   Genes: SAG0356_RS113350 or nagA

13. Glucosamine-6-Phosphate Deaminase, EC 3.5.99.6
   D-Glucosamine 6-phosphate + H2O -> D-Fructose 6-phosphate + Ammonium  (cytosol)
   Genes: SAG0356_RS119130 or WP_001263964.1

14. Glutamine-Fructose-6-Phosphate Transaminase, EC 2.6.1.16
   D-Fructose 6-phosphate + L-glutamine -> D-Glucosamine 6-phosphate + L-glutamate  (cytosol)
   Genes: 1154947.3.1127.peg

15. CMP Sialic Acid Synthase, EC 2.7.7.43
   N-acetylneuraminate + CTP -> CMP-N-acetyl-beta-neuraminate(2-) + Diphosphate  (cytosol)
   Genes: SAG0356_RS115830

16. UDP-N-Acetylglucosamine 4-Epimerase, EC 5.1.3.7
   UDP-N-acetyl-alpha-D-glucosamine(2-) <-> UDP-N-acetyl-D-galactosamine(2-)  (cytosol)
   Genes: SAG0356_RS112570 or SAG0356_RS110675

17. UDP-N-acetylglucosamine 1-carboxyvinyltransferase (EC 2.5.1.7)
   Phosphoenolpyruvate + UDP-N-acetyl-alpha-D-glucosamine(2-) <-> phosphate + UDP-N-acetyl-3-O-(1-carboxyvinyl)-D-glucosamine  (cytosol)
   Genes: SAG0356_RS119440 or WP_001226243.1 or WP_000357880.1 or SAG0356_RS119330

18. UDPglucosamine 4-epimerase
   UDP-glucosamine <-> UDP-galactosamine  (cytosol)
   Genes: SAG0356_RS110675 or SAG0356_RS112570

Subsystem: Aminosugar metabolism